Nucleotide Metabolism in an organism or community that the file does not name
Subsystem of JX_bin_19_pep (JianfengLiu1/Biohydrogen_GEMs_iMeta), a genome-scale metabolic model of an organism or community that the file does not name. It holds 8 reactions and 3 genes.
The model file names no subsystems; reactions are grouped by the subsystem or pathway that their identifiers have in BiGG, VMH, KEGG or MetaCyc, so a group may be only a fragment of its pathway.

1. Adenylate kinase (Inorganic triphosphate) (ADK2), EC 2.7.4.3
   AMP + Inorganic triphosphate <=> ADP + Diphosphate  (cytosol)
   Genes: JX_bin_19_GM001072

2. Adenylate kinase (Inorganic triphosphate) (ADK2_1)
   AMP + Inorganic triphosphate <=> ADP + Diphosphate  (cytosol)
   Genes: JX_bin_19_GM001072

3. ADPribose diphosphatase (ADPRDP_1)
   ADPribose + H2O => AMP + Alpha-D-Ribose 5-phosphate + 2 H+  (cytosol)
   Genes: JX_bin_19_GM001126

4. Dihydoorotic acid dehydrogenase NAD (DHORD6)
   (S)-Dihydroorotate + NAD+ => H+ + NADH + Orotate  (cytosol)
   Genes: JX_bin_19_GM001091

5. DUTP uridine 5'-phosphotransferase (DUUPP)
   DUTP + Uridine => DUDP + UMP + H+  (cytosol)

6. NAD kinase dTTP (NADKd)
   DTTP + NAD+ <=> DTDP + NADP+ + H+  (cytosol)

7. Pyrimidine-nucleoside phosphorylase (uracil) (PYNP2r_1)
   Phosphate + Uridine => Alpha-D-Ribose 1-phosphate + Uracil  (cytosol)

8. CTP synthase  NH3 (CTPS1), EC 6.3.4.2
   ATP + Ammonium + UTP => ADP + CTP + 2 H+ + Phosphate  (cytosol)